Nucleotide Salvage Pathway in Salmonella enterica subsp. enterica serovar Typhimurium str. LT2
Subsystem of STM_v1_0 (opencobra/m_model_collection), a genome-scale metabolic model of Salmonella enterica subsp. enterica serovar Typhimurium str. LT2. It holds 123 reactions and 57 genes.
The model file names no subsystems; reactions are grouped by the subsystem or pathway that their identifiers have in BiGG, VMH, KEGG or MetaCyc, so a group may be only a fragment of its pathway.

- 2-3-Cyclic-UMP + H2O → H + 3-UMP in the periplasm. 2 3 cyclic nucleotide phosphodiesterase UMP  periplasm (EC 3.1.4.16), encoded by cpdB.
- 3-UMP + H2O → Uridine + Phosphate in the periplasm. 3 nucleotidase UMP  periplasm (EC 3.1.3.6), encoded by cpdB.
- H2O + 2-3-Cyclic-CMP → H + 3-cmp in the periplasm. 2 3 cyclic nucleotide phosphodiesterase CMP  periplasm (EC 3.1.4.16), encoded by cpdB.
- H2O + 3-cmp → Phosphate + Cytidine in the periplasm. 3 nucleotidase CMP  periplasm (EC 3.1.3.6), encoded by cpdB or surE.
- H2O + 2-3-Cyclic-AMP → H + 3-AMP in the periplasm. 2 3 cyclic nucleotide phosphodiesterase AMP  periplasm (EC 3.1.4.16), encoded by cpdB.
- H2O + 3-AMP → Phosphate + Adenosine in the periplasm. 3 nucleotidase AMP  periplasm (EC 3.1.3.6), encoded by cpdB or surE.
- H2O + 2-3-Cyclic-GMP → H + 3-GMP in the periplasm. 2 3 cyclic nucleotide phosphodiesterase GMP  periplasm (EC 3.1.4.16), encoded by cpdB.
- 3-GMP + H2O → Phosphate + Guanosine in the periplasm. 3 nucleotidase GMP  periplasm (EC 3.1.3.6), encoded by cpdB.
- ATP + AMP → 2 ADP in the cytosol. adenylate kinase (EC 2.7.4.3), encoded by adk.
- GTP + AMP ⇌ ADP + GDP in the cytosol. adentylate kinase GTP (EC 2.7.4.10, 2.7.4.4), encoded by adk.
- ATP → Diphosphate + cAMP in the cytosol. adenylate cyclase (EC 4.6.1.1), encoded by cyaA.
- H2O + ADPribose → alpha-D-Ribose-5-phosphate + 2 H + AMP in the cytosol. ADPribose diphosphatase (EC 3.6.1.13), encoded by yqiE.
- H2O + AMP → alpha-D-Ribose-5-phosphate + Adenine in the cytosol. AMP nucleosidase (EC 3.2.2.4), encoded by amn.
- 5-Phospho-alpha-D-ribose-1-diphosphate + Adenine → Diphosphate + AMP in the cytosol. adenine phosphoribosyltransferase (EC 2.4.2.7, 2.4.2.8), encoded by apt.
- Phosphate + Adenosine ⇌ Adenine + alpha-D-Ribose-1-phosphate in the cytosol. purine nucleoside phosphorylase Adenosine (EC 2.4.2.1), encoded by deoD.
- Phosphate + Deoxyadenosine ⇌ Adenine + 2-Deoxy-D-ribose-1-phosphate in the cytosol. purine nucleoside phosphorylase Deoxyadenosine (EC 2.4.2.1), encoded by deoD.
- Deoxyuridine + Phosphate ⇌ Uracil + 2-Deoxy-D-ribose-1-phosphate in the cytosol. deoxyuridine phosphorylase (EC 2.4.2.1, 2.4.2.2, 2.4.2.3), encoded by deoA or deoD.
- Phosphate + Deoxyguanosine ⇌ Guanine + 2-Deoxy-D-ribose-1-phosphate in the cytosol. purine nucleoside phosphorylase Deoxyguanosine (EC 2.4.2.1, 2.4.2.4), encoded by xapA or deoD.
- Deoxyinosine + Phosphate ⇌ Hypoxanthine + 2-Deoxy-D-ribose-1-phosphate in the cytosol. purine nucleoside phosphorylase Deoxyinosine (EC 2.4.2.1, 2.4.2.4), encoded by deoD.
- Thymidine + Phosphate ⇌ Thymine + 2-Deoxy-D-ribose-1-phosphate in the cytosol. thymidine phosphorylase (EC 2.4.2.2, 2.4.2.4), encoded by deoA.
- 5-Phospho-alpha-D-ribose-1-diphosphate + Hypoxanthine → Diphosphate + IMP in the cytosol. hypoxanthine phosphoribosyltransferase Hypoxanthine (EC 2.4.2.8), encoded by gpt or hpt.
- H2O + IMP → Phosphate + Inosine in the cytosol. 5 nucleotidase IMP (EC 3.1.3.5, 3.1.3.99), encoded by surE.
- H2O + Inosine → D-Ribose + Hypoxanthine in the cytosol. Inosine hydrolase (EC 3.2.2.1, 3.2.2.2, 3.2.2.8), encoded by rihC.
- Phosphate + Inosine ⇌ Hypoxanthine + alpha-D-Ribose-1-phosphate in the cytosol. purine nucleoside phosphorylase Inosine (EC 2.4.2.1, 2.4.2.15), encoded by deoD.
- Phosphate + Guanosine ⇌ Guanine + alpha-D-Ribose-1-phosphate in the cytosol. purine nucleoside phosphorylase Guanosine (EC 2.4.2.1, 2.4.2.15), encoded by deoD.
- Guanine + 5-Phospho-alpha-D-ribose-1-diphosphate → Diphosphate + GMP in the cytosol. guanine phosphoribosyltransferase (EC 2.4.2.22, 2.4.2.7, 2.4.2.8), encoded by gpt or hpt.
- GMP + ATP ⇌ ADP + GDP in the cytosol. guanylate kinase GMPATP (EC 2.7.4.8), encoded by gmk.
- H2O + GMP → Phosphate + Guanosine in the cytosol. 5 nucleotidase GMP (EC 3.1.3.5), encoded by surE.
- ATP + Guanosine → GMP + H + ADP in the cytosol. guanosine kinase (EC 2.7.1.73), encoded by gsk.
- Xanthosine + Phosphate ⇌ Xanthine + alpha-D-Ribose-1-phosphate in the cytosol. purine nucleoside phosphorylase Xanthosine (EC 2.4.2.-, 2.4.2.1), encoded by xapA.
- Phosphate + Uridine ⇌ Uracil + alpha-D-Ribose-1-phosphate in the cytosol. pyrimidine nucleoside phosphorylase uracil (EC 2.4.2.2, 2.4.2.3), encoded by udp.
- 5-Phospho-alpha-D-ribose-1-diphosphate + Uracil → Diphosphate + UMP in the cytosol. uracil phosphoribosyltransferase (EC 2.4.2.9), encoded by upp.
- H2O + UMP → Phosphate + Uridine in the cytosol. 5 nucleotidase UMP (EC 3.1.3.5), encoded by STM4559.S or surE.
- Uridine + GTP → UMP + H + GDP in the cytosol. uridine kinase GTPUridine (EC 2.7.1.48), encoded by udk.
- UMP + ATP ⇌ UDP + ADP in the cytosol. UMP kinase (EC 2.7.4.14, 2.7.4.22, 2.7.4.4), encoded by cmk or pyrH.
- 5-Phospho-alpha-D-ribose-1-diphosphate + Xanthine → Diphosphate + Xanthosine-5-phosphate in the cytosol. xanthine phosphoribosyltransferase (EC 2.4.2.22, 2.4.2.8), encoded by gpt.
- H2O + Xanthosine-5-phosphate → Phosphate + Xanthosine in the cytosol. 5 nucleotidase XMP (EC 3.1.3.5), encoded by surE.
- H2O + Xanthosine → D-Ribose + Xanthine in the cytosol. Xanthosine hydrolase (EC 3.2.2.1), encoded by rihC.
- ATP + Inosine → H + ADP + IMP in the cytosol. insosine kinase (EC 2.7.1.73), encoded by gsk.
- H2O + P1-P4-Bis-5-adenosyl-tetraphosphate → 2 H + 2 ADP in the cytosol. Ap4A hydrolase (EC 3.6.1.41), encoded by apaH.
- H2O + P1-P5-Bis-5-adenosyl-pentaphosphate → ATP + 2 H + ADP in the cytosol. Ap5A hydrolase (EC 3.6.1.61), encoded by apaH.
- H2O + H + ATP → ITP + Ammonium in the cytosol. ATP amine hydrolysis spontaneous (EC 3.5.4.17, 3.5.4.18), spontaneous (no gene).
- ITP + AMP ⇌ ADP + IDP in the cytosol. adentylate kinase ITP, encoded by adk.
- H2O + ITP → Phosphate + H + IDP in the cytosol. nucleoside triphosphatase ITP (EC 3.6.1, 3.6.1.5), encoded by yjjX or yjeQ.
- H2O + ITP → Diphosphate + H + IMP in the cytosol. Nucleoside triphosphate pyrophosphorylase itp (EC 3.6.1.-, 3.6.1.8, 3.6.1.9), encoded by yggV.
- H2O + CMP → alpha-D-Ribose-5-phosphate + Cytosine in the cytosol. CMP nucleosidase (EC 3.2.2.10), no gene assigned.
- H2O + Cytosine + H → Uracil + Ammonium in the cytosol. Cytosine deaminase (EC 3.5.4.1), encoded by STM3334.
- ATP + CMP ⇌ CDP + ADP in the cytosol. cytidylate kinase CMP (EC 2.7.4.14, 2.7.4.25), encoded by cmk.
- CDP + ATP ⇌ CTP + ADP in the cytosol. nucleoside diphosphate kinase ATPCDP (EC 2.7.4.6), encoded by adk or ndk.
- H2O + CTP → Phosphate + CDP + H in the cytosol. nucleoside triphosphatase CTP (EC 3.6.1.15, 3.6.1.5), encoded by yjeQ.
- CDP + Reduced-thioredoxin → H2O + dCDP + Oxidized-thioredoxin in the cytosol. ribonucleoside diphosphate reductase CDP (EC 1.17.4.1), encoded by (nrdA and nrdB) or (nrdE and nrdF).
- ATP + dCMP ⇌ dCDP + ADP in the cytosol. cytidylate kinase dCMP (EC 2.7.4.13, 2.7.4.14, 2.7.4.25), encoded by cmk.
- dCDP + ATP ⇌ dCTP + ADP in the cytosol. nucleoside diphosphate kinase ATPdCDP (EC 2.7.4.6), encoded by ndk or adk.
- H2O + dCTP + H → dUTP + Ammonium in the cytosol. dCTP deaminase (EC 3.5.4.13), encoded by dcd.
- H2O + dUTP → dUMP + Diphosphate + H in the cytosol. dUTP diphosphatase (EC 3.6.1.-, 3.6.1.23, 3.6.1.9), encoded by dut.
- dUMP + H2O → Deoxyuridine + Phosphate in the cytosol. 5 nucleotidase dUMP (EC 3.1.3.5, 3.1.3.89), encoded by STM2332 or surE or STM4559.S.
- Deoxyuridine + ATP → dUMP + H + ADP in the cytosol. deoxyuridine kinase ATPDeoxyuridine (EC 2.7.1.145, 2.7.1.21), encoded by tdk.
- dUMP + 5-10-Methylenetetrahydrofolate → dTMP + 7-8-Dihydrofolate in the cytosol. thymidylate synthase (EC 2.1.1.45), encoded by thyA.
- ATP + dTMP ⇌ dTDP + ADP in the cytosol. dTMP kinase (EC 2.7.4.12, 2.7.4.13, 2.7.4.9), encoded by tmk.
- dTDP + ATP ⇌ dTTP + ADP in the cytosol. nucleoside diphosphate kinase ATPdTDP (EC 2.7.4.6), encoded by ndk or adk.
- H2O + dTTP → Diphosphate + H + dTMP in the cytosol. Nucleoside triphosphate pyrophosphorylase dttp (EC 3.6.1.19, 3.6.1.9), encoded by yfaO or mazG.
- H2O + dTMP → Phosphate + Thymidine in the cytosol. 5 nucleotidase dTMP (EC 3.1.3.35, 3.1.3.5, 3.1.3.89), encoded by STM2332 or surE or STM4559.S.
- Thymidine + ATP → H + ADP + dTMP in the cytosol. thymidine kinase ATPthymidine (EC 2.7.1.145, 2.7.1.21), encoded by tdk.
- dUMP + ATP ⇌ dUDP + ADP in the cytosol. uridylate kinase dUMP (EC 2.7.4.13, 2.7.4.4, 2.7.4.9), encoded by pyrH.
- dUDP + ATP ⇌ dUTP + ADP in the cytosol. nucleoside diphosphate kinase ATPdUDP (EC 2.7.4.6), encoded by adk or ndk.
- H2O + dCTP → Diphosphate + H + dCMP in the cytosol. Nucleoside triphosphate pyrophosphorylase dctp (EC 3.6.1.12, 3.6.1.65, 3.6.1.9), encoded by mazG or yfaO or STM1301.
- H2O + dCMP → Phosphate + Deoxycytidine in the cytosol. 5 nucleotidase dCMP (EC 3.1.3.5, 3.1.3.89), encoded by surE or STM2332.
- H2O + H + Deoxycytidine → Deoxyuridine + Ammonium in the cytosol. deoxycytidine deaminase (EC 3.5.4.5), encoded by cdd.
- glutaredoxin-reduced + CDP → H2O + dCDP + glutaredoxin-oxidized in the cytosol. ribonucleoside diphosphate reductase CDP  glutaredoxin, encoded by (ydhD and (nrdE and nrdF)) or (grxB and (nrdE and nrdF)) or (grxA and (nrdE and nrdF)) or (grxC and (nrdE and nrdF)).
- H2O + CTP → Diphosphate + H + CMP in the cytosol. Nucleoside triphosphate pyrophosphorylase ctp (EC 3.6.1.65, 3.6.1.8, 3.6.1.9), encoded by mazG or STM1301.
- CTP + flavodoxin-reduced → H2O + dCTP + flavodoxin-oxidized in the cytosol. ribonucleoside triphosphate reductase CTP  flavodoxin, encoded by (fldB and nrdD) or (fldA and fpr and nrdD and nrdG) or (fldA and nrdD) or (fldB and fpr and nrdD and nrdG).
- H2O + H + GTP → XTP + Ammonium in the cytosol. GTP amine hydrolysis spontaneous, spontaneous (no gene).
- H2O + XTP → Phosphate + H + XDP in the cytosol. nucleoside triphosphatase XTP (EC 3.6.1), encoded by yjjX.
- H2O + XTP → Diphosphate + Xanthosine-5-phosphate + H in the cytosol. Nucleoside triphosphate pyrophosphorylase xtp (EC 3.6.1.-, 3.6.1.66), encoded by yggV.
- ATP + GDP ⇌ ADP + GTP in the cytosol. nucleoside diphosphate kinase ATPGDP (EC 2.7.4.6), encoded by adk or ndk.
- UDP + ATP ⇌ UTP + ADP in the cytosol. nucleoside diphosphate kinase ATPUDP (EC 2.7.4.6), encoded by adk or ndk.
- UTP + H2O → Diphosphate + H + UMP in the cytosol. Nucleoside triphosphate pyrophosphorylase utp (EC 3.6.1.8, 3.6.1.9), encoded by mazG.
- UTP + flavodoxin-reduced → H2O + dUTP + flavodoxin-oxidized in the cytosol. ribonucleoside triphosphate reductase UTP  flavodoxin, encoded by (fldA and fpr and nrdD and nrdG) or (fldB and nrdD) or (fldA and nrdD) or (fldB and fpr and nrdD and nrdG).
- Nicotinate-D-ribonucleotide + H + ATP ⇌ Diphosphate + Deamino-NAD in the cytosol. nicotinate nucleotide adenylyltransferase (EC 2.7.7.1, 2.7.7.18), encoded by nadD.
- Xanthosine-5-phosphate + H2O → Xanthosine + Phosphate in the periplasm. 5 nucleotidase XMP (EC 3.1.3.5), encoded by ushA or aphA.
- H2O + IMP → Phosphate + Inosine in the periplasm. 5 nucleotidase IMP (EC 3.1.3.5, 3.1.3.99), encoded by aphA or ushA.
- H2O + dIMP → Phosphate + Deoxyinosine in the periplasm. 5 nucleotidase dIMP  periplasm, encoded by ushA or aphA.
- H2O + dUMP → Phosphate + Deoxyuridine in the periplasm. 5 nucleotidase dUMP (EC 3.1.3.5, 3.1.3.89), encoded by ushA or aphA.
- UMP + H2O → Uridine + Phosphate in the periplasm. 5 nucleotidase UMP (EC 3.1.3.5), encoded by aphA or ushA.
- H2O + dCMP → Phosphate + Deoxycytidine in the periplasm. 5 nucleotidase dCMP (EC 3.1.3.5, 3.1.3.89), encoded by ushA or aphA.
- H2O + CMP → Phosphate + Cytidine in the cytosol. 5 nucleotidase CMP (EC 3.1.3.5, 3.1.3.91), encoded by surE.
- H2O + H + Cytidine → Uridine + Ammonium in the cytosol. cytidine deaminase (EC 3.5.4.5), encoded by cdd.
- Cytidine + GTP → H + CMP + GDP in the cytosol. cytidine kinase GTP (EC 2.7.1.213, 2.7.1.48), encoded by udk.
- H2O + CMP → Phosphate + Cytidine in the periplasm. 5 nucleotidase CMP (EC 3.1.3.5, 3.1.3.91), encoded by aphA or ushA.
- H2O + dTMP → Phosphate + Thymidine in the periplasm. 5 nucleotidase dTMP (EC 3.1.3.35, 3.1.3.5, 3.1.3.89), encoded by ushA or aphA.
- H2O + dAMP → Phosphate + Deoxyadenosine in the periplasm. 5 nucleotidase dAMP (EC 3.1.3.5, 3.1.3.89), encoded by aphA or ushA.
- H2O + AMP → Phosphate + Adenosine in the cytosol. 5 nucleotidase AMP (EC 3.1.3.5), encoded by surE.
- H2O + H + Adenosine → Inosine + Ammonium in the cytosol. Adenosine deaminase (EC 3.5.4.4), encoded by add.
- ATP + Adenosine → H + ADP + AMP in the cytosol. adenosine kinase (EC 2.7.1.20, 2.7.1.74), encoded by adk.
- H2O + AMP → Phosphate + Adenosine in the periplasm. 5 nucleotidase AMP (EC 3.1.3.5), encoded by ushA or aphA.
- dGMP + H2O → Phosphate + Deoxyguanosine in the periplasm. 5 nucleotidase dGMP (EC 3.1.3.5, 3.1.3.89), encoded by ushA or aphA.
- GMP + H2O → Phosphate + Guanosine in the periplasm. 5 nucleotidase GMP (EC 3.1.3.5), encoded by aphA or ushA.
- H2O + GTP → Phosphate + H + GDP in the cytosol. nucleoside triphosphatase GTP (EC 3.6.1.15, 3.6.1.5, 3.6.5.1), encoded by yjeQ.
- H2O + GTP → Diphosphate + GMP + H in the cytosol. Nucleoside triphosphate pyrophosphorylase gtp (EC 3.6.1.-, 3.6.1.8, 3.6.1.9), encoded by mutT or mazG.
- H2O + ATP → Diphosphate + H + AMP in the cytosol. Nucleoside triphosphate pyrophosphorylase atp (EC 3.6.1.8, 3.6.1.9), encoded by mazG.
- H2O + GTP → Guanosine + Inorganic-triphosphate in the cytosol. Nucleoside triphosphate tripolyhydrolase, encoded by dgt.
- Reduced-thioredoxin + ADP → H2O + Oxidized-thioredoxin + dADP in the cytosol. ribonucleoside diphosphate reductase ADP (EC 1.17.4.1), encoded by (nrdA and nrdB) or (nrdE and nrdF).
- dAMP + ATP ⇌ ADP + dADP in the cytosol. deoxyadenylate kinase (EC 2.7.4.11, 2.7.4.13, 2.7.4.3), encoded by adk.
- ATP + dADP ⇌ ADP + dATP in the cytosol. nucleoside diphosphate kinase ATPdADP (EC 2.7.4.6), encoded by ndk or adk.
- H2O + H + dATP → Ammonium + dITP in the cytosol. dATP amine hydrolysis spontaneous, spontaneous (no gene).
- H2O + dITP → Phosphate + H + dIDP in the cytosol. nucleoside triphosphatase dITP, encoded by yjjX.
- H2O + dITP → Diphosphate + H + dIMP in the cytosol. Nucleoside triphosphate pyrophosphorylase ditp (EC 3.6.1.-, 3.6.1.66), encoded by yggV.
- H2O + dIMP → Deoxyinosine + Phosphate in the cytosol. 5 nucleotidase dIMP, encoded by STM2332 or surE.
- H2O + dATP → Diphosphate + H + dAMP in the cytosol. Nucleoside triphosphate pyrophosphorylase datp (EC 3.6.1.19, 3.6.1.9), encoded by mazG or ntpA.
- H2O + dAMP → Phosphate + Deoxyadenosine in the cytosol. 5 nucleotidase dAMP (EC 3.1.3.5, 3.1.3.89), encoded by STM2332 or surE.
- H2O + H + Deoxyadenosine → Deoxyinosine + Ammonium in the cytosol. Deoxyadenosine deaminase (EC 3.5.4.4), encoded by add.
- glutaredoxin-reduced + ADP → H2O + dADP + glutaredoxin-oxidized in the cytosol. ribonucleoside diphosphate reductase ADP  glutaredoxin, encoded by (ydhD and (nrdE and nrdF)) or (grxA and (nrdE and nrdF)) or (grxB and (nrdE and nrdF)) or (grxC and (nrdE and nrdF)).
- Reduced-thioredoxin + GDP → H2O + Oxidized-thioredoxin + dGDP in the cytosol. ribonucleoside diphosphate reductase GDP (EC 1.17.4.1), encoded by (nrdA and nrdB) or (nrdE and nrdF).
- dGMP + ATP ⇌ ADP + dGDP in the cytosol. deoxyguanylate kinase dGMPATP (EC 2.7.4.12, 2.7.4.13, 2.7.4.8), encoded by gmk.
- ATP + dGDP ⇌ ADP + dGTP in the cytosol. nucleoside diphosphate kinase ATPdGDP (EC 2.7.4.6), encoded by ndk or adk.
- H2O + dGTP → Diphosphate + dGMP + H in the cytosol. Nucleoside triphosphate pyrophosphorylase dgtp (EC 3.6.1.-, 3.6.1.19, 3.6.1.9), encoded by mazG or mutT.
- H2O + dGMP → Phosphate + Deoxyguanosine in the cytosol. 5 nucleotidase dGMP (EC 3.1.3.5, 3.1.3.89), encoded by STM2332 or surE.
- H2O + dGTP → Deoxyguanosine + Inorganic-triphosphate in the cytosol. Nucleoside triphosphate tripolyhydrolase (EC 3.1.5.1), encoded by dgt.
- glutaredoxin-reduced + GDP → H2O + dGDP + glutaredoxin-oxidized in the cytosol. ribonucleoside diphosphate reductase GDP  glutaredoxin, encoded by (grxC and (nrdE and nrdF)) or (grxB and (nrdE and nrdF)) or (ydhD and (nrdE and nrdF)) or (grxA and (nrdE and nrdF)).
- UDP + Reduced-thioredoxin → H2O + dUDP + Oxidized-thioredoxin in the cytosol. ribonucleoside diphosphate reductase UDP (EC 1.17.4.1), encoded by (nrdA and nrdB) or (nrdE and nrdF).
- glutaredoxin-reduced + UDP → H2O + dUDP + glutaredoxin-oxidized in the cytosol. ribonucleoside diphosphate reductase UDP  glutaredoxin, encoded by (grxB and (nrdE and nrdF)) or (grxC and (nrdE and nrdF)) or (ydhD and (nrdE and nrdF)) or (grxA and (nrdE and nrdF)).
- flavodoxin-reduced + ATP → H2O + flavodoxin-oxidized + dATP in the cytosol. ribonucleoside triphosphate reductase ATP  flavodoxin, encoded by (fldB and fpr and nrdD and nrdG) or (fldB and nrdD) or (fldA and nrdD) or (fldA and fpr and nrdD and nrdG).
- flavodoxin-reduced + GTP → H2O + flavodoxin-oxidized + dGTP in the cytosol. ribonucleoside triphosphate reductase GTP  flavodoxin, encoded by (fldA and nrdD) or (fldB and nrdD) or (fldB and fpr and nrdD and nrdG) or (fldA and fpr and nrdD and nrdG).